One subsystem of Path2Models BMID000000142671, a genome-scale metabolic model of Bacillus subtilis BEST7613: 14 reactions and 21 genes.
The model assigns no subsystems; reactions are grouped by the KEGG pathway of their KEGG reaction, so a group may be only a fragment of its pathway. Arrows are two-way because the pipeline did not curate directions.

reaction | equation | compartment | EC | gene rule | PMID
UDP-N-acetylmuramoyl-L-alanyl-D-glutamyl-meso-2,6-diaminoheptanedioate:D-alanyl-D-alanine ligase(ADP-forming) | H(+) + UDP-N-acetylmuramoyl-L-alanyl-D-glutamyl-6-carboxy-L-lysyl-D-alanyl-D-alanine + ADP + phosphate ⇌ UDP-N-acetylmuramoyl-L-alanyl-D-gamma-glutamyl-meso-2,6-diaminoheptanedioate(4-) + ATP + D-alanyl-D-alanine | intracellular | 6.3.2.10, 6.3.2.15 | BEST7613_0463 or BEST7613_2991 | -
D-alanine:D-alanine ligase (ADP-forming) | H(+) + D-alanyl-D-alanine + ADP + phosphate ⇌ 2 D-alanine zwitterion + ATP | intracellular | 6.3.2.4 | BEST7613_0462 or BEST7613_2495 | -
UDP-N-acetylmuramoyl-L-alanyl-D-glutamyl-L-lysine:alanyl-D-alanine ligase (ADP-forming) | H(+) + ADP + UDP-N-acetyl-alpha-D-muramoyl-L-alanyl-gamma-D-glutamyl-L-lysyl-D-alanyl-D-alanine + phosphate ⇌ ATP + D-alanyl-D-alanine + UDP-N-acetylmuramoyl-L-alanyl-D-gamma-glutamyl-L-lysine(3-) | intracellular | 6.3.2.10 | BEST7613_0463 or BEST7613_2991 | -
UDP-N-acetylmuramoyl-L-alanyl-D-glutamate:(L)-meso-2,6-diaminoheptanedioate gamma-ligase (ADP-forming) | H(+) + UDP-N-acetylmuramoyl-L-alanyl-D-gamma-glutamyl-meso-2,6-diaminoheptanedioate(4-) + ADP + phosphate ⇌ ATP + meso-2,6-diaminopimelic acid dizwitterion + UDP-N-acetylmuramoyl-L-alanyl-D-glutamate(4-) | intracellular | 6.3.2.13 | BEST7613_3234 or BEST7613_4658 | -
UDP-N-acetylmuramoyl-L-alanine:D-glutamate ligase(ADP-forming) | H(+) + ADP + phosphate + UDP-N-acetylmuramoyl-L-alanyl-D-glutamate(4-) ⇌ UDP-N-acetylmuramoyl-L-alaninate(3-) + ATP + D-glutamate | intracellular | 6.3.2.9 | BEST7613_2532 or BEST7613_3236 | -
UDP-N-acetylmuramate:L-alanine ligase (ADP-forming) | H(+) + UDP-N-acetylmuramoyl-L-alaninate(3-) + ADP + phosphate ⇌ ATP + L-alanine zwitterion + UDP-N-acetyl-alpha-D-muramate | intracellular | 6.3.2.8 | BEST7613_4574 or BEST7613_5300 | -
UDP-N-acetylmuramate:NADP+ oxidoreductase | H(+) + NADH(2-) + UDP-N-acetyl-3-O-(1-carboxylatovinyl)-alpha-D-glucosamine ⇌ UDP-N-acetyl-alpha-D-muramate + NAD(+) | intracellular | 1.1.1.158 | BEST7613_3239 or BEST7613_4573 | -
UDP-N-acetylmuramate:NADP+ oxidoreductase | H(+) + UDP-N-acetyl-3-O-(1-carboxylatovinyl)-alpha-D-glucosamine + NADPH ⇌ NADP(+) + UDP-N-acetyl-alpha-D-muramate | intracellular | 1.1.1.158 | BEST7613_3239 or BEST7613_4573 | -
undecaprenyl-diphosphate phosphohydrolase | H2O + Undecaprenyl diphosphate ⇌ H(+) + ditrans,octacis-undecaprenyl phosphate + phosphate | intracellular | 3.6.1.27 | BEST7613_5512 or BEST7613_6250 | -
UDPMurAc(oyl-L-Ala-D-gamma-Glu-L-Lys-D-Ala-D-Ala):undecaprenyl-phosphate phospho-N-acetylmuramoyl-pentapeptide-transferase | undecaprenyldiphosphonato-N-acetylmuramoyl-L-alanyl-D-gamma-glutamyl-L-lysyl-D-alanyl-D-alanine + UMP(2-) ⇌ UDP-N-acetyl-alpha-D-muramoyl-L-alanyl-gamma-D-glutamyl-L-lysyl-D-alanyl-D-alanine + ditrans,octacis-undecaprenyl phosphate | intracellular | 2.7.8.13 | BEST7613_3235 or BEST7613_4705 | -
UDP-N-acetylmuramoyl-L-alanyl-gamma-D-glutamyl-meso-2,6-diaminopimeloyl-D-alanyl-D-alanine:undecaprenyl-phosphate phospho-N-acetylmuramoyl-pentapeptide-transferase | UDP-N-acetylmuramoyl-L-alanyl-D-glutamyl-6-carboxy-L-lysyl-D-alanyl-D-alanine + ditrans,octacis-undecaprenyl phosphate ⇌ N-acetylmuramoyl-L-alanyl-D-glutamyl-meso-2,6-diaminopimelyl-D-alanyl-D-alanine-diphosphoundecaprenol + UMP(2-) | intracellular | 2.7.8.13 | BEST7613_3235 or BEST7613_4705 | -
UDP-N-acetyl-D-glucosamine:undecaprenyl-diphospho-N-acetylmuramoyl-L-alanyl-gamma-D-glutamyl-meso-2,6-diaminopimeloyl-D-alanyl-D-alanine 4-beta-N-acetylglucosaminlytransferase | H(+) + N-acetylmuramoyl-L-alanyl-D-glutamyl-meso-2,6-diaminopimelyl-D-alanyl-D-alanine-diphosphoundecaprenyl-N-acetylglucosamine + UDP ⇌ N-acetylmuramoyl-L-alanyl-D-glutamyl-meso-2,6-diaminopimelyl-D-alanyl-D-alanine-diphosphoundecaprenol + UDP-N-acetyl-alpha-D-glucosamine(2-) | intracellular | 2.4.1.227 | BEST7613_3238 or BEST7613_4423 | -
Phosphoenolpyruvate:UDP-N-acetyl-D-glucosamine 1-carboxyvinyl-transferase | UDP-N-acetyl-alpha-D-glucosamine(2-) + phosphoenolpyruvate ⇌ UDP-N-acetyl-3-O-(1-carboxylatovinyl)-alpha-D-glucosamine + phosphate | intracellular | 2.5.1.7 | BEST7613_5525 or BEST7613_6828 or BEST7613_6862 | -
UDP-N-acetyl-D-glucosamine:N-acetyl-alpha-D-muramyl(oyl-L-Ala-gamma-D-Glu-L-Lys-D-Ala-D-Ala)-diphosphoundecaprenol 4-beta-N-acetylglucosaminlytransferase | H(+) + undecaprenyldiphosphonato-N-acetyl-(N-acetylglucosaminyl)muramoyl-L-alanyl-gamma-D-glutamyl-L-lysyl-D-alanyl-D-alanine + UDP ⇌ undecaprenyldiphosphonato-N-acetylmuramoyl-L-alanyl-D-gamma-glutamyl-L-lysyl-D-alanyl-D-alanine + UDP-N-acetyl-alpha-D-glucosamine(2-) | intracellular | 2.4.1.227 | BEST7613_3238 or BEST7613_4423 | -

Subsystem: Peptidoglycan biosynthesis